Lipid-linked oligosaccharide biosynthesis in an organism or community that the file does not name
Subsystem of Generated by getModelFromHomology using iTO977 and KEGG (ModelSEED/ModelSEEDDatabase), a genome-scale metabolic model of an organism or community that the file does not name. It holds 14 reactions.

- GDP-mannose + N,N'-diacetylchitobiosyldiphosphodolichol => GDP + alpha-D-mannosylchitobiosyldiphosphodolichol in the cytoplasm. Mannosyltransferase, no gene assigned.
- GDP-mannose + alpha-D-mannosylchitobiosyldiphosphodolichol => GDP + Mannose(2)GlucoseNAc(2)-PP-dolichol in the cytoplasm. alpha-1,3-mannosyltransferase, no gene assigned.
- GDP-mannose + Mannose(2)GlucoseNAc(2)-PP-dolichol => GDP + Mannose(3)GlucoseNAc(2)-PP-dolichol in the cytoplasm. alpha-1,6-mannosyltransferase, no gene assigned.
- GDP-mannose + Mannose(3)GlucoseNAc(2)-PP-dolichol => GDP + Mannose(4)GlucoseNAc(2)-PP-dolichol in the cytoplasm. alpha-1,2-mannosyltransferase, no gene assigned.
- GDP-mannose + Mannose(4)GlucoseNAc(2)-PP-dolichol => GDP + Mannose(5)GlucoseNAc(2)-PP-dolichol in the cytoplasm. alpha-1,2-mannosyltransferase, no gene assigned.
- Mannose(5)GlucoseNAc(2)-PP-dolichol + dolichyl phosphate D-mannose => dolichyl phosphate + Mannose(6)GlucoseNAc(2)-PP-dolichol in the cytoplasm. Dolichol-P-Man dependent alpha(1-3) mannosyltransferase, no gene assigned.
- dolichyl phosphate + UDP-N-acetyl-D-glucosamine => UMP + N-acetyl-D-diglucosaminyldiphosphodolichol in the cytoplasm. UDP-N-acetyl-glucosamine-1-P transferase, no gene assigned.
- UDP-N-acetyl-D-glucosamine + N-acetyl-D-diglucosaminyldiphosphodolichol => N,N'-diacetylchitobiosyldiphosphodolichol + UDP in the cytoplasm. UDP-GlcNAc transferase, no gene assigned.
- dolichyl phosphate D-mannose + Mannose(6)GlucoseNAc(2)-PP-dolichol => Mannose(7)GlucoseNAc(2)-PP-dolichol + dolichyl phosphate in the cytoplasm. alpha-1,2-mannosyltransferase, no gene assigned.
- dolichyl phosphate D-mannose + Mannose(7)GlucoseNAc(2)-PP-dolichol => dolichyl phosphate + Mannose(8)GlucoseNAc(2)-PP-dolichol in the cytoplasm. alpha-1,6-mannosyltransferase, no gene assigned.
- Mannose(8)GlucoseNAc(2)-PP-dolichol + dolichyl beta-D-glucosyl phosphate => dolichyl phosphate + GlucoseMannose(9)GlucoseNAc(2)-PP-dolichol in the cytoplasm. glucosyltransferase, no gene assigned.
- dolichyl beta-D-glucosyl phosphate + GlucoseMannose(9)GlucoseNAc(2)-PP-dolichol => dolichyl phosphate + Glucose(2)Mannose(9)GlucoseNAc(2)-PP-dolichol in the cytoplasm. alpha-1,3-glucosyltransferase, no gene assigned.
- dolichyl beta-D-glucosyl phosphate + Glucose(2)Mannose(9)GlucoseNAc(2)-PP-dolichol => dolichyl phosphate + Glucose(3)Mannose(9)GlucoseNAc(2)-PP-dolichol in the cytoplasm. alpha-1,2-glucosyltransferase, no gene assigned.
- dolichyl phosphate D-mannose + Mannose(8)GlucoseNAc(2)-PP-dolichol => dolichyl phosphate + Mannose(9)GlucoseNAc(2)-PP-dolichol in the cytoplasm. alpha-1,2-mannosyltransferase, no gene assigned.